A KEGG organism pathway
Organism: Clavibacter michiganensis subsp. insidiosus (Prokaryotes > Bacteria > Actinomycetota > Clavibacter)
The steps and any description are KEGG's general ones. This genome's genes are matched to them by orthology.

## Reaction sequence 1 (genes listed for only part of it)
Step 1: Hydroxyproline <=> cis-4-Hydroxy-D-proline. Reaction R03296. No gene is listed for this step.
Step 2: cis-4-Hydroxy-D-proline => 1-Pyrroline-4-hydroxy-2-carboxylate. cis-4-Hydroxy-D-proline + Acceptor <=> 1-Pyrroline-4-hydroxy-2-carboxylate + Reduced acceptor (R11428, EC 1.5.99.-). Catalysed by D-hydroxyproline dehydrogenase subunit beta: VO01_12340; D-hydroxyproline dehydrogenase subunit alpha: VO01_12330; D-hydroxyproline dehydrogenase subunit gamma: VO01_12335.
Step 3: 1-Pyrroline-4-hydroxy-2-carboxylate => 2,5-Dioxopentanoate. 1-Pyrroline-4-hydroxy-2-carboxylate + H2O <=> 2,5-Dioxopentanoate + Ammonia (R02280, EC 3.5.4.22). Catalysed by 1-pyrroline-4-hydroxy-2-carboxylate deaminase: VO01_12325.
Step 4: 2,5-Dioxopentanoate => 2-Oxoglutarate. Reaction R00264. No gene is listed for this step.

## Further reactions
L-Alanine <=> D-Alanine (R00401, EC 5.1.1.1). Catalysed by alanine racemase: VO01_13235, VO01_13240.
D-Alanine => D-Alanyl-D-alanine. ATP + 2 D-Alanine <=> ADP + Orthophosphate + D-Alanyl-D-alanine (R01150, EC 6.3.2.4). Catalysed by D-alanine-D-alanine ligase: VO01_05685, VO01_15305.
D-Glutamine => D-Glutamate. D-Glutamine + H2O <=> D-Glutamate + Ammonia (R01579, EC 3.5.1.2). Catalysed by glutaminase: VO01_00170; phosphoribosylformylglycinamidine synthase subunit PurQ / glutaminase: VO01_03345.
D-Glutamate => UDP-N-acetylmuramoyl-L-alanyl-D-glutamate. ATP + UDP-N-acetylmuramoyl-L-alanine + D-Glutamate <=> ADP + Orthophosphate + UDP-N-acetylmuramoyl-L-alanyl-D-glutamate (R02783, EC 6.3.2.9). Catalysed by UDP-N-acetylmuramoylalanine--D-glutamate ligase: murD (VO01_08585).
L-Glutamate <=> D-Glutamate (R00260, EC 5.1.1.3). Catalysed by glutamate racemase: VO01_05410.
D-Cysteine => Pyruvate. D-Cysteine + H2O <=> Hydrogen sulfide + Ammonia + Pyruvate (R01874, EC 4.4.1.15). Catalysed by D-cysteine desulfhydrase: VO01_05435.
L-Proline <=> D-Proline (R01255, EC 5.1.1.4). Catalysed by proline racemase: VO01_12320.
LL-2,6-Diaminoheptanedioate <=> meso-2,6-Diaminoheptanedioate (R02735, EC 5.1.1.7). Catalysed by diaminopimelate epimerase: VO01_09345.
meso-2,6-Diaminoheptanedioate => L-Lysine. meso-2,6-Diaminoheptanedioate <=> L-Lysine + CO2 (R00451, EC 4.1.1.20). Catalysed by diaminopimelate decarboxylase: VO01_04675.

This pathway is D-Amino acid metabolism - Clavibacter michiganensis subsp. insidiosus.
KEGG pathway cmh00470
Class: Metabolism > Metabolism of other amino acids
